hypothetical_demethylation_iNovo (GLBRC/iNovo): Purine metabolism
Organism: an organism or community that the file does not name
35 reactions and 32 genes.
The model file names no subsystems; reactions are grouped by the subsystem or pathway that their identifiers have in BiGG, VMH, KEGG or MetaCyc, so a group may be only a fragment of its pathway.

1. ATP:GDP phosphotransferase
   ATP + GDP <-> ADP + GTP  (cytosol)
   Genes: Saro_0432 or Saro_0894

2. ATP:GTP 3'-diphosphotransferase
   ATP + GTP <-> Adenosine 5'-monophosphate + Guanosine 3'-diphosphate 5'-triphosphate  (cytosol)
   Genes: Saro_2533

3. AMP phosphoribohydrolase
   Adenosine 5'-monophosphate + H2O -> Adenine + D-Ribose 5-phosphate  (cytosol)
   Genes: Saro_0559

4. AMP:diphosphate phospho-D-ribosyltransferase
   Adenosine 5'-monophosphate + Diphosphate <-> Adenine + -Phospho-alpha-D-ribose 1-diphosphate  (cytosol)
   Genes: Saro_0675

5. 5-phosphoribosylamine:diphosphate phospho-alpha-D-ribosyltransferase (glutamate-amidating)
   L-glutamine + -Phospho-alpha-D-ribose 1-diphosphate + H2O -> 5-Phosphoribosylamine + Diphosphate + L-glutamate  (cytosol)
   Genes: Saro_1763

6. 5-Phospho-D-ribosylamine:glycine ligase (ADP-forming)
   ATP + 5-Phosphoribosylamine + Glycine -> ADP + Orthophosphate + 5'-Phosphoribosylglycinamide  (cytosol)
   Genes: Saro_0172

7. 10-formyltetrahydrofolate:5'-phosphoribosylglycinamide formyltransferase
   10-Formyltetrahydrofolate + 5'-Phosphoribosylglycinamide -> Tetrahydrofolate + 5'-Phosphoribosyl-N-formylglycinamide  (cytosol)
   Genes: Saro_0898

8. 5'-Phosphoribosylformylglycinamide:L-glutamine amido-ligase (ADP-forming)
   ATP + 5'-Phosphoribosyl-N-formylglycinamide + L-glutamine + H2O -> ADP + Orthophosphate + 2-(Formamido)-N1-(5'-phosphoribosyl)acetamidine + L-glutamate  (cytosol)
   Genes: Saro_1032 or Saro_1033 or Saro_2256

9. 2-(Formamido)-N1-(5-phosphoribosyl)acetamidine cyclo-ligase (ADP-forming)
   ATP + 2-(Formamido)-N1-(5'-phosphoribosyl)acetamidine -> ADP + Orthophosphate + Aminoimidazole ribotide  (cytosol)
   Genes: Saro_0899

10. 5-amino-1-(5-phospho-D-ribosyl)imidazole:carbon-dioxide ligase (ADP-forming)
   ATP + Aminoimidazole ribotide + Bicarbonate + H+ -> ADP + Orthophosphate + 5-Carboxyamino-1-(5-phospho-D-ribosyl)imidazole  (cytosol)
   Genes: Saro_3263

11. 5-carboxyamino-1-(5-phospho-D-ribosyl)imidazole carboxymutase
   5-Carboxyamino-1-(5-phospho-D-ribosyl)imidazole <-> 1-(5-Phospho-D-ribosyl)-5-amino-4-imidazolecarboxylate  (cytosol)
   Genes: Saro_3264

12. 1-(5-Phosphoribosyl)-5-amino-4-carboxyimidazole:L-aspartate ligase (ADP-forming)
   ATP + 1-(5-Phospho-D-ribosyl)-5-amino-4-imidazolecarboxylate + L-Aspartate <-> ADP + Orthophosphate + 1-(5'-Phosphoribosyl)-5-amino-4-(N-succinocarboxamide)-imidazole  (cytosol)
   Genes: Saro_1041

13. 1-(5'-Phosphoribosyl)-5-amino-4-(N-succinocarboxamide)-imidazole AMP-lyase
   1-(5'-Phosphoribosyl)-5-amino-4-(N-succinocarboxamide)-imidazole <-> Fumarate + 1-(5'-Phosphoribosyl)-5-amino-4-imidazolecarboxamide  (cytosol)
   Genes: Saro_1309

14. 1-(5'-Phosphoribosyl)-5-amino-4-imidazolecarboxamide:pyrophosphate phosphoribosyltransferase
   1-(5'-Phosphoribosyl)-5-amino-4-imidazolecarboxamide + Diphosphate <-> 5-Amino-4-imidazolecarboxyamide + -Phospho-alpha-D-ribose 1-diphosphate  (cytosol)
   Genes: Saro_0675

15. 10-Formyltetrahydrofolate:5'-phosphoribosyl-5-amino-4-imidazolecarboxamide formyltransferase
   10-Formyltetrahydrofolate + 1-(5'-Phosphoribosyl)-5-amino-4-imidazolecarboxamide -> Tetrahydrofolate + 1-(5'-Phosphoribosyl)-5-formamido-4-imidazolecarboxamide  (cytosol)
   Genes: Saro_0106

16. IMP 1,2-hydrolase (decyclizing)
   IMP + H2O <-> 1-(5'-Phosphoribosyl)-5-formamido-4-imidazolecarboxamide  (cytosol)
   Genes: Saro_0106

17. adenosine:phosphate alpha-D-ribosyltransferase
   Adenosine + Orthophosphate <-> Adenine + alpha-D-Ribose 1-phosphate  (cytosol)
   Genes: unknown gene

18. adenosine 5'-monophosphate phosphohydrolase
   Adenosine 5'-monophosphate + H2O -> Adenosine + Orthophosphate  (cytosol)
   Genes: Saro_1413

19. guanosine 3'-diphosphate 5'-triphosphate 5'-phosphohydrolase
   Guanosine 3'-diphosphate 5'-triphosphate + H2O <-> Guanosine 3',5'-bis(diphosphate) + Orthophosphate  (cytosol)
   Genes: Saro_0473

20. ATP:sulfate adenylyltransferase
   ATP + Sulfate -> Diphosphate + Adenylyl sulfate  (cytosol)
   Genes: Saro_3252 and Saro_3253

21. ATP:adenylylsulfate 3'-phosphotransferase
   ATP + Adenylyl sulfate -> ADP + 3'-Phosphoadenylyl sulfate  (cytosol)
   Genes: Saro_3253

22. IMP:NAD+ oxidoreductase
   IMP + NAD+ + H2O -> XMP + NADH + H+  (cytosol)
   Genes: Saro_1752

23. Xanthosine-5'-phosphate:ammonia ligase (AMP-forming)
   ATP + XMP + Ammonia -> Adenosine 5'-monophosphate + Diphosphate + GMP  (cytosol)
   Genes: Saro_0550 or Saro_2606 or Saro_2974

24. ATP:GMP phosphotransferase
   ATP + GMP <-> ADP + GDP  (cytosol)
   Genes: Saro_1003

25. IMP:L-aspartate ligase (GDP-forming)
   GTP + IMP + L-Aspartate -> GDP + Orthophosphate + Adenylosuccinic acid  (cytosol)
   Genes: Saro_2683

26. N6-(1,2-dicarboxyethyl)AMP AMP-lyase (fumarate-forming)
   Adenylosuccinic acid -> Fumarate + Adenosine 5'-monophosphate  (cytosol)
   Genes: Saro_1309

27. ATP:dAMP phosphotransferase
   ATP + dAMP <-> ADP + dADP  (cytosol)
   Genes: Saro_1270

28. ATP:dADP phosphotransferase
   ATP + dADP <-> ADP + dATP  (cytosol)
   Genes: Saro_1933 or Saro_0894 or Saro_0432

29. dGTP triphosphohydrolase
   dGTP + H2O -> Deoxyguanosine + Triphosphate  (cytosol)
   Genes: Saro_1848

30. 2'-deoxyguanosine 5'-monophosphate phosphohydrolase
   dGMP + H2O <-> Deoxyguanosine + Orthophosphate  (cytosol)
   Genes: Saro_0559

31. dGTP:pyruvate 2-O-phosphotransferase
   dGTP + Pyruvate <-> dGDP + Phosphoenolpyruvate  (cytosol)
   Genes: Saro_0894 or Saro_0432

32. ATP:dGMP phosphotransferase
   ATP + dGMP <-> ADP + dGDP  (cytosol)
   Genes: Saro_1003

33. 2'-Deoxyadenosine 5'-diphosphate:oxidized-thioredoxin 2'-oxidoreductase
   Thioredoxin + ADP -> H2O + Thioredoxin disulfide + dADP  (cytosol)
   Genes: Saro_0271 or Saro_0274

34. 2'-Deoxyguanosine 5'-diphosphate:oxidized-thioredoxin 2'-oxidoreductase
   GDP + Thioredoxin -> dGDP + Thioredoxin disulfide + H2O  (cytosol)
   Genes: Saro_0271 or Saro_0274

35. 2'-deoxyadenosine 5'-monophosphate phosphohydrolase
   dAMP + H2O <-> Deoxyadenosine + Orthophosphate  (cytosol)
   Genes: Saro_0559

Genes: Saro_0559, Saro_1413, Saro_0675, Saro_0432, Saro_0894, Saro_1003, Saro_2533, Saro_3253, Saro_3252, Saro_1763, Saro_1309, Saro_0106, Saro_1752, Saro_2683, Saro_1933, Saro_0550, Saro_2606, Saro_2974, Saro_1270, Saro_1848, Saro_0271, Saro_0274, Saro_0473, Saro_0172, Saro_0899, Saro_0898, Saro_1032, Saro_1033, Saro_2256, Saro_1041, Saro_3263, Saro_3264